AGORA2 Escherichia coli EPECa14: Nucleotide interconversion
Organism: Escherichia coli EPECa14
85 reactions and 73 genes.

reaction | equation | compartment | EC | gene rule | PMID
23PDE2: 2,3-Cyclic UMP 3-nucleotidohydrolase | 2,3-cyclic UMP(1-) + H2O -> 3-UMP(2-) + H+ | cytosol | 3.1.4.16 | ECEPECA14_RS16450 | -
23PDE4: 2,3-Cyclic CMP 3-nucleotidohydrolase | 2,3-Cyclic CMP + H2O -> 3-cmp + H+ | cytosol | 3.1.4.16 | ECEPECA14_RS16450 | -
23PDE7: 2,3-Cyclic AMP 3-nucleotidohydrolase | 2,3-Cyclic AMP + H2O -> 3-AMP(2-) + H+ | cytosol | 3.1.4.16 | ECEPECA14_RS16450 | -
23PDE9: 2,3-Cyclic GMP 3-nucleotidohydrolase | 2,3-Cyclic GMP + H2O -> 3-GMP + H+ | cytosol | 3.1.4.16 | ECEPECA14_RS16450 | -
ADK1: Adenylate Kinase | AMP + ATP <-> 2 ADP | cytosol | 2.7.4.3 | 670893.4.4430_17.peg | -
ADK2: adenylate kinase (Inorganic triphosphate) | AMP + triphosphate(5-) <-> ADP + Diphosphate | cytosol | 2.7.4.3 | ECEPECA14_RS05670 or WP_001220233.1 | -
ADK3: Adentylate Kinase (GTP) | AMP + GTP <-> ADP + GDP | cytosol | 2.7.4.10, 2.7.4.4 | 670893.4.4430_17.peg | -
ADNCYC: Adenylate Cyclase | ATP -> 3,5-cyclic AMP(1-) + Diphosphate | cytosol | 4.6.1.1 | (ECEPECA14_RS12895 or WP_000281685.1 or ECEPECA14_RS10180) or (WP_000281685.1 or ECEPECA14_RS12895 or ECEPECA14_RS10180) | -
PDE1: 3, 5-Cyclic-Nucleotide Phosphodiesterase | 3,5-cyclic AMP(1-) + H2O -> AMP + H+ | cytosol | 3.1.4.17, 3.1.4.53 | ECEPECA14_RS10280 | -
ADPRDP: ADPribose Diphosphatase | ADPribose + H2O -> AMP + 2 H+ + alpha-D-Ribose 5-phosphate | cytosol | 3.6.1.13 | ECEPECA14_RS10270 or WP_000917117.1 | -
AMPN: AMP nucleosidase | AMP + H2O -> Adenine + alpha-D-Ribose 5-phosphate | cytosol | 3.2.2.4 | WP_001060244.1 or ECEPECA14_RS14750 | -
ADD: adenine deaminase | Adenine + H2O + H+ -> Hypoxanthine + Ammonium | cytosol | 3.5.4.2 | WP_001065695.1 or ECEPECA14_RS13550 | -
HXAND: hypoxanthine dehydrogenase | H2O + Hypoxanthine + NAD+ -> H+ + NADH + Xanthine | cytosol | 1.17.1.4 | ECEPECA14_RS24755 or ECEPECA14_RS10995 or ECEPECA14_RS10990 or ECEPECA14_RS10985 | -
PUNP7: Purine-Nucleoside Phosphorylase (Xanthosine) | phosphate + xanthosine <-> alpha-D-Ribose 1-phosphate + Xanthine | cytosol | 2.4.2.-, 2.4.2.1 | ECEPECA14_RS23170 or ECEPECA14_RS17730 or (WP_000084573.1 or WP_000224879.1) | -
PUNP1: Purine-Nucleoside Phosphorylase (Adenosine) | Adenosine + phosphate <-> Adenine + alpha-D-Ribose 1-phosphate | cytosol | 2.4.2.1 | ECEPECA14_RS23170 or ECEPECA14_RS17730 or (WP_000084573.1 or WP_000224879.1) | -
AP4AH: Ap4A hydrolase | P(1),P(4)-bis(5-adenosyl) tetraphosphate(4-) + H2O -> 2 ADP + 2 H+ | cytosol | 3.6.1.41 | ECEPECA14_RS23500 | -
BPNT: 3, 5-Bisphosphate Nucleotidase | H2O + adenosine 3,5-bismonophosphate(4-) -> AMP + phosphate | cytosol | 3.1.3.7, 3.1.3.97 | ECEPECA14_RS16455 | -
CNNH: 3,5-Cyclic-nucleotide 5-nucleotidohydrolase | 3,5-Cyclic nucleotide + H2O <-> Nucleoside 5-phosphate | cytosol | - | ECEPECA14_RS10280 | -
CYTDK1: ATPcytidine 5-Phosphotransferase | ATP + Cytidine -> ADP + CMP + H+ | cytosol | 2.7.1.213, 2.7.1.48 | ECEPECA14_RS01235 or WP_001295424.1 or (WP_000808376.1 or ECEPECA14_RS11310) | -
CYTDK2: cytidine kinase (GTP) | Cytidine + GTP -> CMP + GDP + H+ | cytosol | 2.7.1.213, 2.7.1.48 | ECEPECA14_RS01235 or WP_001295424.1 or (WP_000808376.1 or ECEPECA14_RS11310) | -
CYTK1: Cytidylate Kinase (CMP) | ATP + CMP <-> ADP + CDP | cytosol | 2.7.4.14, 2.7.4.25 | ECEPECA14_RS20915 or WP_000125016.1 | -
ADK5: adenylate kinase (CTP) | AMP + CTP <-> ADP + CDP | cytosol | - | 670893.4.4430_17.peg | -
NDPK3: Nucleoside-Diphosphate Kinase (ATP:CDP) | ATP + CDP <-> ADP + CTP | cytosol | 2.7.4.6 | ECEPECA14_RS16970 or WP_000963837.1 | -
DCTPD2: dCTP deaminase | CTP + H2O + H+ -> Ammonium + UTP | cytosol | 3.5.4.13 | WP_001234767.1 or ECEPECA14_RS01240 | -
CTPS1: CTP Synthase (NH3) | ATP + Ammonium + UTP -> ADP + CTP + 2 H+ + phosphate | cytosol | 6.3.4.2 | ECEPECA14_RS11425 or (WP_000207685.1 or ECEPECA14_RS09590) | -
RNTR3: ribonucleoside-triphosphate reductase (CTP) | CTP + Reduced thioredoxin -> dCTP + H2O + Oxidized thioredoxin | cytosol | 1.17.4.2 | ECEPECA14_RS22450 | -
ADK8: adenylate kinase (dCTP) | AMP + dCTP <-> ADP + dCDP | cytosol | - | 670893.4.4430_17.peg | -
CYTK2: Cytidylate Kinase (dCMP) | ATP + dCMP <-> ADP + dCDP | cytosol | 2.7.4.13, 2.7.4.14, 2.7.4.25 | ECEPECA14_RS20915 or WP_000125016.1 | -
NDPK7: Nucleoside-Diphosphate Kinase (ATP:dCDP) | ATP + dCDP <-> ADP + dCTP | cytosol | 2.7.4.6 | ECEPECA14_RS16970 or WP_000963837.1 | -
DCTPD: dCTP deaminase | dCTP + H2O + H+ -> dUTP + Ammonium | cytosol | 3.5.4.13 | WP_001234767.1 or ECEPECA14_RS01240 | -
ADK11: adenylate kinase (dUTP) | AMP + dUTP <-> ADP + dUDP | cytosol | - | 670893.4.4430_17.peg | -
NDPK6: Nucleoside-Diphosphate Kinase (ATP:dUDP) | ATP + dUDP <-> ADP + dUTP | cytosol | 2.7.4.6 | ECEPECA14_RS16970 or WP_000963837.1 | -
URIDK3: ATP:dUMP Phosphotransferase | ATP + dUMP <-> ADP + dUDP | cytosol | 3.2.1.18 | ECEPECA14_RS13730 or ECEPECA14_RS15685 or WP_001295237.1 | -
CYTDK4: UTPcytidine 5-phosphotransferase | Cytidine + UTP -> CMP + H+ + UDP | cytosol | 2.7.1.48 | ECEPECA14_RS01235 or WP_001295424.1 or (ECEPECA14_RS11310 or WP_000808376.1) | -
NDPK2: Nucleoside-Diphosphate Kinase (ATP:UDP) | ATP + UDP <-> ADP + UTP | cytosol | 2.7.4.6 | 670893.4.1872_16.peg | -
RNTR4: ribonucleoside-triphosphate reductase (UTP) | Reduced thioredoxin + UTP -> dUTP + H2O + Oxidized thioredoxin | cytosol | 1.17.4.2 | ECEPECA14_RS22450 | -
UTPATPT: Uridine triphosphate:AMP phosphotransferase | AMP + UTP <-> ADP + UDP | cytosol | 2.7.4.10 | 670893.4.4430_17.peg | -
RNDR3: Ribonucleoside-Diphosphate Reductase (CDP) | CDP + Reduced thioredoxin -> dCDP + H2O + Oxidized thioredoxin | cytosol | 1.17.4.1 | ECEPECA14_RS18600 or (ECEPECA14_RS11975 and ECEPECA14_RS11980 and ECEPECA14_RS11970) or ECEPECA14_RS18605 | -
DGK1: Deoxyguanylate Kinase (dGMP:ATP) | ATP + dGMP <-> ADP + dGDP | cytosol | 2.7.4.12, 2.7.4.13, 2.7.4.8 | (ECEPECA14_RS15685 or WP_001295237.1 or ECEPECA14_RS13730) or (WP_001295237.1 or ECEPECA14_RS15685 or ECEPECA14_RS13730) | -
ADK9: adenylate kinase (dGTP) | AMP + dGTP <-> ADP + dGDP | cytosol | - | 670893.4.4430_17.peg | -
NDPK5: Nucleoside-Diphosphate Kinase (ATP:dGDP) | ATP + dGDP <-> ADP + dGTP | cytosol | 2.7.4.6 | ECEPECA14_RS16970 or WP_000963837.1 | -
DURIK1: Deoxyuridine Kinase (ATP:Deoxyuridine) | ATP + Deoxyuridine -> ADP + dUMP + H+ | cytosol | 2.7.1.145, 2.7.1.21 | (WP_000068104.1 or ECEPECA14_RS04730) or WP_001173673.1 | -
TMDS: Thymidylate Synthase | dUMP + 5,10-Methylenetetrahydrofolate -> 7,8-Dihydrofolate + dTMP | cytosol | 2.1.1.45 | 670893.4.3167_20.peg | -
DTMPK: DTMP Kinase | ATP + dTMP -> ADP + dTDP | cytosol | 2.7.4.12, 2.7.4.13, 2.7.4.9 | WP_001257000.1 or ECEPECA14_RS0126055 | -
ADK10: adenylate kinase (dTTP) | AMP + dTTP <-> ADP + dTDP | cytosol | - | 670893.4.4430_17.peg | -
NDPK4: Nucleoside-Diphosphate Kinase (ATP:dTDP) | ATP + dTDP <-> ADP + dTTP | cytosol | 2.7.4.6 | ECEPECA14_RS16970 or WP_000963837.1 | -
DURIPP: Deoxyuridine Phosphorylase | Deoxyuridine + phosphate <-> 2-Deoxy-D-ribose 1-phosphate + uracil | cytosol | 2.4.2.1, 2.4.2.2, 2.4.2.3, 2.4.2.4 | ECEPECA14_RS23170 or (WP_000224879.1 or WP_000084573.1) | -
GTPDPDP: guanosine-5-triphosphate,3-diphosphate diphosphatase | Guanosine 3-diphosphate 5-triphosphate + H2O -> H+ + phosphate + Guanosine 3,5-bis(diphosphate) | cytosol | 3.6.1.40 | ECEPECA14_RS13030 or WP_001299253.1 | -
PPGPPDP: guanosine-3,5-bis(diphosphate) 3-diphosphatase | H2O + Guanosine 3,5-bis(diphosphate) -> GDP + Diphosphate | cytosol | 3.1.7.2 | ECEPECA14_RS11405 or ECEPECA14_RS13720 | -
INSH: Inosine hydrolase | H2O + Inosine -> Hypoxanthine + D-ribose | cytosol | 3.2.2.8 | ECEPECA14_RS00815 or ECEPECA14_RS23390 | -
NDPK1: Nucleoside-Diphosphate Kinase (ATP:GDP) | ATP + GDP <-> ADP + GTP | cytosol | 2.7.4.6 | ECEPECA14_RS16970 or WP_000963837.1 | -
NDPK10: Nucleoside-Diphosphate Kinase (ATP:DIDP) | ATP + dIDP <-> ADP + dITP(4-) | cytosol | 2.7.4.6 | WP_000963837.1 | -
NPPH: ATP:nucleoside-phosphate phosphotransferase | ATP + Nucleoside phosphate <-> ADP + Nucleoside diphosphate | cytosol | - | ECEPECA14_RS13730 or WP_001295237.1 or ECEPECA14_RS15685 | -
NTD6: 5-Nucleotidase (dAMP) | dAMP(2-) + H2O -> 2-deoxyadenosine + phosphate | cytosol | 3.1.3.5, 3.1.3.89 | ECEPECA14_RS05640 | -
DADA: Deoxyadenosine Deaminase | 2-deoxyadenosine + H2O + H+ -> Deoxyinosine + Ammonium | cytosol | 3.5.4.4 | WP_000567490.1 or ECEPECA14_RS03205 | -
NTD7: 5-Nucleotidase (AMP) | AMP + H2O -> Adenosine + phosphate | cytosol | 3.1.3.5 | ECEPECA14_RS05640 | -
ADNK1: Adenosine Kinase | Adenosine + ATP -> ADP + AMP + H+ | cytosol | 2.7.1.20, 2.7.1.74 | ECEPECA14_RS23755 or WP_001269520.1 | -
NTD8: 5-Nucleotidase (dGMP) | dGMP + H2O -> Deoxyguanosine + phosphate | cytosol | 3.1.3.5, 3.1.3.89 | ECEPECA14_RS05640 | -
PDE4: 3, 5-Cyclic-Nucleotide Phosphodiesterase | 3,5-cyclic GMP(1-) + H2O -> GMP + H+ | cytosol | 3.1.4.17, 3.1.4.35 | ECEPECA14_RS10280 | -
GK1: Guanylate Kinase (GMP:ATP) | ATP + GMP <-> ADP + GDP | cytosol | 2.7.4.8 | (ECEPECA14_RS13730 or WP_001295237.1 or ECEPECA14_RS15685) or (ECEPECA14_RS13730 or ECEPECA14_RS15685 or WP_001295237.1) | -
GK2: guanylate kinase (GMPdATP) | dATP + GMP <-> dADP + GDP | cytosol | 2.7.4.8 | ECEPECA14_RS13730 or ECEPECA14_RS15685 or WP_001295237.1 | -
ADK7: adenylate kinase (dATP) | AMP + dATP <-> ADP + dADP | cytosol | - | 670893.4.4430_17.peg | -
NDPK8: Nucleoside-Diphosphate Kinase (ATP:dADP) | ATP + dADP <-> ADP + dATP | cytosol | 2.7.4.6 | ECEPECA14_RS16970 or WP_000963837.1 | -
r0345: ATP:AMP Phosphotransferase Ec:2.7.4.11 | ATP + dAMP(2-) <-> ADP + dADP | cytosol | 2.7.4.11 | ECEPECA14_RS05670 or WP_001220233.1 | -
GMPR: GMP Reductase | GMP + 2 H+ + NADPH -> IMP + NADP+ + Ammonium | cytosol | 1.7.1.7 | 670893.4.264.peg | -
ADSS: Adenylosuccinate Synthase | L-aspartate + GTP + IMP -> N6-(1,2-Dicarboxyethyl)-AMP + GDP + 2 H+ + phosphate | cytosol | 6.3.4.4 | 670893.4.2024.peg | -
IMPD: IMP Dehydrogenase | H2O + IMP + NAD+ -> H+ + NADH + Xanthosine 5-phosphate | cytosol | 1.1.1.205 | 670893.4.1860_19.peg | -
GMPS2: GMP Synthase | ATP + L-glutamine + H2O + Xanthosine 5-phosphate -> AMP + L-glutamate + GMP + 2 H+ + Diphosphate | cytosol | 6.3.5.2 | 670893.4.1861_17.peg | -
NTD9: 5-Nucleotidase (GMP) | GMP + H2O -> Guanosine + phosphate | cytosol | 3.1.3.5 | ECEPECA14_RS05640 | -
GNNUC: Guanosine ribohydrolase | Guanosine + H2O -> Guanine + D-ribose | cytosol | 3.2.2.1 | ECEPECA14_RS00815 or ECEPECA14_RS23390 | -
GSNK: guanosine kinase | ATP + Guanosine -> ADP + GMP + H+ | cytosol | 2.7.1.73 | ECEPECA14_RS05655 | -
r1384: Guanosine Aminohydrolase | Guanosine + H2O + H+ <-> Ammonium + xanthosine | cytosol | 3.5.4.15 | ECEPECA14_RS01430 | -
XTSNH: Xanthosine hydrolase | H2O + xanthosine -> D-ribose + Xanthine | cytosol | 3.2.2.8 | ECEPECA14_RS23390 or ECEPECA14_RS00815 | -
NTD10: 5-Nucleotidase (XMP) | H2O + Xanthosine 5-phosphate -> phosphate + xanthosine | cytosol | 3.1.3.5 | ECEPECA14_RS05640 | -
RNDR1: Ribonucleoside-Diphosphate Reductase (ADP) | ADP + Reduced thioredoxin -> dADP + H2O + Oxidized thioredoxin | cytosol | 1.17.4.1 | ECEPECA14_RS18600 or (ECEPECA14_RS11975 and ECEPECA14_RS11980 and ECEPECA14_RS11970) or ECEPECA14_RS18605 | -
RNDR2: Ribonucleoside-Diphosphate Reductase (GDP) | GDP + Reduced thioredoxin -> dGDP + H2O + Oxidized thioredoxin | cytosol | 1.17.4.1 | ECEPECA14_RS18600 or (ECEPECA14_RS11975 and ECEPECA14_RS11980 and ECEPECA14_RS11970) or ECEPECA14_RS18605 | -
RNDR4: Ribonucleoside-Diphosphate Reductase (UDP) | Reduced thioredoxin + UDP -> dUDP + H2O + Oxidized thioredoxin | cytosol | 1.17.4.1 | ECEPECA14_RS18600 or (ECEPECA14_RS11980 and ECEPECA14_RS11970 and ECEPECA14_RS11975) or ECEPECA14_RS18605 | -
RNTR1: ribonucleoside-triphosphate reductase (ATP) | ATP + Reduced thioredoxin -> dATP + H2O + Oxidized thioredoxin | cytosol | 1.17.4.2 | ECEPECA14_RS22450 | -
RNTR2: ribonucleoside-triphosphate reductase (GTP) | GTP + Reduced thioredoxin -> dGTP + H2O + Oxidized thioredoxin | cytosol | 1.17.4.2 | ECEPECA14_RS22450 | -
SADT: Sulfate Adenylyltransferase | ATP + H+ + sulfate -> 5-adenylyl sulfate(2-) + Diphosphate | cytosol | 2.7.7.4 | 670893.4.3077_9.peg or 670893.4.3078_10.peg | -
ADSK: Adenylyl-Sulfate Kinase | 5-adenylyl sulfate(2-) + ATP -> ADP + H+ + Phosphoadenosine phosphosulfate | cytosol | 2.7.1.25 | 670893.4.3076.peg | -
TMDK1: Thymidine Kinase (ATP:Thymidine) | ATP + Thymidine -> ADP + dTMP + H+ | cytosol | 2.7.1.145, 2.7.1.21 | (ECEPECA14_RS04730 or WP_000068104.1) or WP_001173673.1 | -
UMPK: UMP Kinase | ATP + UMP <-> ADP + UDP | cytosol | 2.7.4.14, 2.7.4.22, 2.7.4.4 | (ECEPECA14_RS05670 or WP_001220233.1) or (ECEPECA14_RS13730 or ECEPECA14_RS15685 or WP_001295237.1) | -
CYTDK3: ITPcytidine 5-phosphotransferase | Cytidine + ITP(3-) -> CMP + H+ + IDP(3-) | cytosol | 2.7.4.14 | (ECEPECA14_RS20915 or WP_000125016.1) or (ECEPECA14_RS11310 or WP_000808376.1) | -
NDPK9: Nucleoside-Diphosphate Kinase (ATP:IDP) | ATP + IDP(3-) <-> ADP + ITP(3-) | cytosol | 2.7.4.6 | ECEPECA14_RS16970 or WP_000963837.1 | -

Genes: ECEPECA14_RS16450, WP_001065695.1, ECEPECA14_RS13550, 670893.4.4430_17.peg, ECEPECA14_RS05670, WP_001220233.1, ECEPECA14_RS12895, WP_000281685.1, ECEPECA14_RS10180, ECEPECA14_RS23755, WP_001269520.1, ECEPECA14_RS10270, WP_000917117.1, 670893.4.3076.peg, 670893.4.2024.peg, WP_001060244.1, ECEPECA14_RS14750, ECEPECA14_RS23500, ECEPECA14_RS16455, ECEPECA14_RS10280, ECEPECA14_RS11425, WP_000207685.1, ECEPECA14_RS09590, ECEPECA14_RS01235, WP_001295424.1, WP_000808376.1, ECEPECA14_RS11310, ECEPECA14_RS20915, WP_000125016.1, WP_000567490.1, ECEPECA14_RS03205, WP_001234767.1, ECEPECA14_RS01240, ECEPECA14_RS15685, WP_001295237.1, ECEPECA14_RS13730, WP_001257000.1, ECEPECA14_RS0126055, WP_000068104.1, ECEPECA14_RS04730, WP_001173673.1, ECEPECA14_RS23170, WP_000224879.1, WP_000084573.1, 670893.4.264.peg, 670893.4.1861_17.peg, ECEPECA14_RS00815, ECEPECA14_RS23390, ECEPECA14_RS05655, ECEPECA14_RS13030, WP_001299253.1, ECEPECA14_RS24755, ECEPECA14_RS10995, ECEPECA14_RS10990, ECEPECA14_RS10985, 670893.4.1860_19.peg, ECEPECA14_RS16970, WP_000963837.1, 670893.4.1872_16.peg, ECEPECA14_RS05640, ECEPECA14_RS11405, ECEPECA14_RS13720, ECEPECA14_RS17730, ECEPECA14_RS18600, ECEPECA14_RS11975, ECEPECA14_RS11980, ECEPECA14_RS11970, ECEPECA14_RS18605, ECEPECA14_RS22450, 670893.4.3077_9.peg, 670893.4.3078_10.peg, 670893.4.3167_20.peg, ECEPECA14_RS01430